A KEGG organism pathway
Organism: Enterobacter sp. SES19 (Prokaryotes > Bacteria > Enterobacteria > Enterobacter)
Genes are placed on KEGG's reference pathway by orthology. The organism may not use every step.
Only part of this genome's gene assignments is listed here.

[Reactions]
  UDP-glucose <=> UDP-glucuronate. UDP-glucose + H2O + 2 NAD+ <=> UDP-glucuronate + 2 NADH + 2 H+ (R00286, EC 1.1.1.22). Catalysed by UDPglucose 6-dehydrogenase: ugd (GXP72_15045).
  D-Xylulose <=> D-Xylulose 5-phosphate. ATP + D-Xylulose <=> ADP + D-Xylulose 5-phosphate (R01639, EC 2.7.1.17). Catalysed by xylulokinase: xylB (GXP72_00965).
  D-Glucose 1-phosphate => UDP-glucose. UTP + D-Glucose 1-phosphate <=> Diphosphate + UDP-glucose (R00289, EC 2.7.7.9). Catalysed by UTP--glucose-1-phosphate uridylyltransferase: galU (GXP72_13210), galF (GXP72_15110).
  D-Glucuronate <=> D-Fructuronate (R01482, EC 5.3.1.12). Catalysed by glucuronate isomerase: uxaC (GXP72_19840).
  D-Galacturonate <=> D-Tagaturonate (R01983, EC 5.3.1.12). Catalysed by glucuronate isomerase: uxaC.
  3-Dehydro-L-gulonate <=> (4R,5S)-4,5,6-Trihydroxy-2,3-dioxohexanoate. 3-Dehydro-L-gulonate + NAD+ <=> (4R,5S)-4,5,6-Trihydroxy-2,3-dioxohexanoate + NADH + H+ (R02637, EC 1.1.1.130). Catalysed by 3-dehydro-L-gulonate 2-dehydrogenase: yiaK (GXP72_00900).
  3-Dehydro-L-gulonate <=> (4R,5S)-4,5,6-Trihydroxy-2,3-dioxohexanoate. 3-Dehydro-L-gulonate + NADP+ <=> (4R,5S)-4,5,6-Trihydroxy-2,3-dioxohexanoate + NADPH + H+ (R02639, EC 1.1.1.130). Catalysed by 3-dehydro-L-gulonate 2-dehydrogenase: yiaK.
  3-Dehydro-L-gulonate 6-phosphate => L-Xylulose 5-phosphate. 3-Dehydro-L-gulonate 6-phosphate + H+ <=> L-Xylulose 5-phosphate + CO2 (R07125, EC 4.1.1.85). Catalysed by 3-dehydro-L-gulonate-6-phosphate decarboxylase: ulaD (GXP72_00875), ulaD (GXP72_02225).
  D-Xylonate <=> 2-Dehydro-3-deoxy-D-xylonate. D-Xylonate <=> 2-Dehydro-3-deoxy-D-xylonate + H2O (R02429, EC 4.2.1.82). Catalysed by xylonate dehydratase: yagF (GXP72_02645).
  2-Dehydro-3-deoxy-D-xylonate <=> Pyruvate. 2-Dehydro-3-deoxy-D-xylonate <=> Pyruvate + Glycolaldehyde (R01782, EC 4.1.2.28). Catalysed by 2-dehydro-3-deoxy-D-pentonate aldolase: yagE (GXP72_02640).
  D-Xylose <=> D-Xylulose (R01432, EC 5.3.1.5). Catalysed by xylose isomerase: xylA (GXP72_00960).
  2-Dehydro-3-deoxy-D-gluconate <=> (4S)-4,6-Dihydroxy-2,5-dioxohexanoate. 2-Dehydro-3-deoxy-D-gluconate + NAD+ <=> (4S)-4,6-Dihydroxy-2,5-dioxohexanoate + NADH + H+ (R01542, EC 1.1.1.127). Catalysed by 2-dehydro-3-deoxy-D-gluconate 5-dehydrogenase: kduD (GXP72_18620).
  D-Ribulose 5-phosphate <=> D-Xylulose 5-phosphate (R01529, EC 5.1.3.1). Catalysed by ribulose-phosphate 3-epimerase: rpe (GXP72_21105).
  D-Ribulose <=> D-Ribulose 5-phosphate. ATP + D-Ribulose <=> ADP + D-Ribulose 5-phosphate (R01526, EC 2.7.1.16). Catalysed by L-ribulokinase: araB (GXP72_03530).
  L-Arabinose <=> L-Ribulose (R01761, EC 5.3.1.4). Catalysed by L-arabinose isomerase: araA (GXP72_03525).
  L-Ribulose <=> L-Ribulose 5-phosphate. ATP + L-Ribulose <=> ADP + L-Ribulose 5-phosphate (R02439, EC 2.7.1.16). Catalysed by L-ribulokinase: araB.
  L-Ribulose 5-phosphate <=> L-Xylulose 5-phosphate (R03244, EC 5.1.3.22). Catalysed by L-ribulose-5-phosphate 3-epimerase: GXP72_00870.

Name of this pathway: Pentose and glucuronate interconversions - Enterobacter sp. SES19
KEGG pathway ente00040
Class: Metabolism > Carbohydrate metabolism
